Nucleotide metabolism - Thermococcus indicus
KEGG pathway tic01232
Organism: Thermococcus indicus (Prokaryotes > Archaea > Methanobacteriota > Thermococcus)
Derived from the reference map by orthology, which does not show that the pathway is active here.
Class: Pathway map

## Pyrimidine ribonucleotide biosynthesis, UMP => UDP/UTP,CDP/CTP (module M00052, complete in this genome)
Step 1: UMP <=> UDP. ATP + UMP <=> ADP + UDP (R00158, EC 2.7.4.22). Catalysed by uridylate kinase: FH039_10595.
Step 2: UDP <=> UTP. ATP + UDP <=> ADP + UTP (R00156, EC 2.7.4.6). Catalysed by nucleoside-diphosphate kinase: FH039_08400.
Step 3: UTP => CTP. ATP + UTP + Ammonia <=> ADP + Orthophosphate + CTP (R00571, EC 6.3.4.2). Catalysed by CTP synthase: pyrG (FH039_04735). Alternatively: ATP + UTP + L-Glutamine + H2O <=> ADP + Orthophosphate + CTP + L-Glutamate (R00573, EC 6.3.4.2). Catalysed by CTP synthase: pyrG.
Step 4: CTP <=> CDP. ATP + CDP <=> ADP + CTP (R00570, EC 2.7.4.6). Catalysed by nucleoside-diphosphate kinase: FH039_08400.

## Adenine ribonucleotide biosynthesis, IMP => ADP,ATP (module M00049, complete in this genome)
Step 1: IMP => N6-(1,2-Dicarboxyethyl)-AMP. GTP + IMP + L-Aspartate <=> GDP + Orthophosphate + N6-(1,2-Dicarboxyethyl)-AMP (R01135, EC 6.3.4.4). Catalysed by adenylosuccinate synthase: FH039_06505.
Step 2: N6-(1,2-Dicarboxyethyl)-AMP => AMP. N6-(1,2-Dicarboxyethyl)-AMP <=> Fumarate + AMP (R01083, EC 4.3.2.2). Catalysed by adenylosuccinate lyase: FH039_09030.
Step 3: AMP <=> ADP. ATP + AMP <=> 2 ADP (R00127, EC 2.7.4.3). Catalysed by adenylate kinase: FH039_02980, FH039_03480, FH039_08470; adenylate kinase: FH039_06165.
Step 4: ADP <=> ATP. ATP + NDP <=> ADP + Nucleoside triphosphate (R00331, EC 2.7.4.6). Catalysed by nucleoside-diphosphate kinase: FH039_08400.

## Deoxyribonucleotide biosynthesis, ADP/GDP/CDP/UDP => dATP/dGTP/dCTP/dUTP (module M00053, partly present)
Step 1: ADP => dADP. dADP + Thioredoxin disulfide + H2O <=> Thioredoxin + ADP (R02017, EC 1.17.4.1). Catalysed by ribonucleoside-diphosphate reductase alpha chain: FH039_01655.
Step 2: dADP <=> dATP. ATP + dADP <=> ADP + dATP (R01137, EC 2.7.4.6). Catalysed by nucleoside-diphosphate kinase: FH039_08400.
Step 3: New starting compound: GDP => dGDP. dGDP + Thioredoxin disulfide + H2O <=> GDP + Thioredoxin (R02019, EC 1.17.4.1). Catalysed by ribonucleoside-diphosphate reductase alpha chain: FH039_01655.
Step 4: dGDP <=> dGTP. ATP + dGDP <=> ADP + dGTP (R01857, EC 2.7.4.6). Catalysed by nucleoside-diphosphate kinase: FH039_08400.
Step 5: New starting compound: CDP => dCDP. dCDP + Thioredoxin disulfide + H2O <=> Thioredoxin + CDP (R02024, EC 1.17.4.1). Catalysed by ribonucleoside-diphosphate reductase alpha chain: FH039_01655.
Step 6: dCDP <=> dCTP. ATP + dCDP <=> ADP + dCTP (R02326, EC 2.7.4.6). Catalysed by nucleoside-diphosphate kinase: FH039_08400.
Step 7: New starting compound: UDP <=> dUDP. dUDP + Thioredoxin disulfide + H2O <=> Thioredoxin + UDP (R02018, EC 1.17.4.1). Catalysed by ribonucleoside-diphosphate reductase alpha chain: FH039_01655.
Step 8: dUDP <=> dUTP. ATP + dUDP <=> ADP + dUTP (R02331, EC 2.7.4.6). Catalysed by nucleoside-diphosphate kinase: FH039_08400.

## Guanine ribonucleotide biosynthesis, IMP => GDP,GTP (module M00050, partly present)
Step 1: IMP => Xanthosine 5'-phosphate. IMP + NAD+ + H2O <=> Xanthosine 5'-phosphate + NADH + H+ (R01130, EC 1.1.1.205). Catalysed by IMP dehydrogenase: guaB (FH039_02015).
Step 2: Xanthosine 5'-phosphate => GMP. ATP + Xanthosine 5'-phosphate + Ammonia <=> AMP + Diphosphate + GMP (R01230, EC 6.3.5.2). Catalysed by GMP synthase (glutamine-hydrolysing): guaA (FH039_02235). Alternatively: ATP + Xanthosine 5'-phosphate + L-Glutamine + H2O <=> AMP + Diphosphate + GMP + L-Glutamate (R01231, EC 6.3.5.2). Catalysed by GMP synthase (glutamine-hydrolysing): guaA.
Step 3: GMP <=> GDP. Reaction R00332. No gene is listed for this step.
Step 4: GDP <=> GTP. ATP + GDP <=> ADP + GTP (R00330, EC 2.7.4.6). Catalysed by nucleoside-diphosphate kinase: FH039_08400.

## Further reactions
dTMP => dTDP. ATP + dTMP <=> ADP + dTDP (R02094, EC 2.7.4.9). Catalysed by dTMP kinase: FH039_04320.
dTDP <=> dTTP. ATP + dTDP <=> ADP + dTTP (R02093, EC 2.7.4.6). Catalysed by nucleoside-diphosphate kinase: FH039_08400.
IMP => Inosine. IMP + H2O <=> Inosine + Orthophosphate (R01126, EC 3.1.3.5). Catalysed by 5'/3'-nucleotidase: surE (FH039_06330).
AMP => Adenosine. AMP + H2O <=> Adenosine + Orthophosphate (R00183, EC 3.1.3.5). Catalysed by 5'/3'-nucleotidase: surE.
GMP => Guanosine. GMP + H2O <=> Guanosine + Orthophosphate (R01227, EC 3.1.3.5). Catalysed by 5'/3'-nucleotidase: surE.
Guanosine <=> Guanine. Guanosine + Orthophosphate <=> Guanine + alpha-D-Ribose 1-phosphate (R02147, EC 2.4.2.15). Catalysed by guanosine phosphorylase: mtnP (FH039_03195).
AMP => Adenine. AMP + Orthophosphate <=> Adenine + D-Ribose 1,5-bisphosphate (R10836, EC 2.4.2.57). Catalysed by AMP phosphorylase: FH039_07700.
dGMP => Deoxyguanosine. dGMP + H2O <=> Deoxyguanosine + Orthophosphate (R01968, EC 3.1.3.5). Catalysed by 5'/3'-nucleotidase: surE.
Uracil => UMP. UMP + Diphosphate <=> Uracil + 5-Phospho-alpha-D-ribose 1-diphosphate (R00966, EC 2.4.2.9). Catalysed by uracil phosphoribosyltransferase: upp (FH039_03745).
UMP => Uridine. UMP + H2O <=> Uridine + Orthophosphate (R00963, EC 3.1.3.5). Catalysed by 5'/3'-nucleotidase: surE.
UMP => Uracil. UMP + Orthophosphate <=> Uracil + D-Ribose 1,5-bisphosphate (R10838, EC 2.4.2.57). Catalysed by AMP phosphorylase: FH039_07700.
Uridine <=> Uracil. Uridine + Orthophosphate <=> Uracil + alpha-D-Ribose 1-phosphate (R01876, EC 2.4.2.3). Catalysed by uridine phosphorylase: udp (FH039_03220).
CMP => Cytidine. CMP + H2O <=> Cytidine + Orthophosphate (R00511, EC 3.1.3.5). Catalysed by 5'/3'-nucleotidase: surE.
Cytidine => CMP. ATP + Cytidine <=> ADP + CMP (R00513, EC 2.7.1.213). Catalysed by cytidine kinase: FH039_00935.
CMP <=> CDP. ATP + CMP <=> ADP + CDP (R00512, EC 2.7.4.25). Catalysed by CMP/dCMP kinase: FH039_02995.
CMP => Cytosine. CMP + Orthophosphate <=> Cytosine + D-Ribose 1,5-bisphosphate (R10837, EC 2.4.2.57). Catalysed by AMP phosphorylase: FH039_07700.
dCMP => dUMP. dCMP + H2O <=> dUMP + Ammonia (R01663, EC 3.5.4.12). Catalysed by dCMP deaminase: FH039_11175.
dUMP => dUDP. ATP + dUMP <=> ADP + dUDP (R02098, EC 2.7.4.9). Catalysed by dTMP kinase: FH039_04320.
dUMP => Deoxyuridine. dUMP + H2O <=> Deoxyuridine + Orthophosphate (R02102, EC 3.1.3.5). Catalysed by 5'/3'-nucleotidase: surE.
Deoxyuridine => dUMP. ATP + Deoxyuridine <=> ADP + dUMP (R02099, EC 2.7.1.21). Catalysed by thymidine kinase: FH039_10275.
dCMP => Deoxycytidine. dCMP + H2O <=> Deoxycytidine + Orthophosphate (R01664, EC 3.1.3.5). Catalysed by 5'/3'-nucleotidase: surE.
dCMP <=> dCDP. ATP + dCMP <=> ADP + dCDP (R01665, EC 2.7.4.25). Catalysed by CMP/dCMP kinase: FH039_02995.
dCTP => dUTP. dCTP + H2O <=> dUTP + Ammonia (R02325, EC 3.5.4.13). Catalysed by dCTP deaminase: FH039_04265.
dTMP => Thymidine. dTMP + H2O <=> Thymidine + Orthophosphate (R01569, EC 3.1.3.5). Catalysed by 5'/3'-nucleotidase: surE.
Thymidine => dTMP. ATP + Thymidine <=> ADP + dTMP (R01567, EC 2.7.1.21). Catalysed by thymidine kinase: FH039_10275.
dTTP => dTMP. dTTP + H2O <=> dTMP + Diphosphate (R11323, EC 3.6.1.-). Catalysed by nucleoside triphosphate pyrophosphatase: maf (FH039_09215).
Xanthosine 5'-phosphate => Xanthosine. Xanthosine 5'-phosphate + H2O <=> Xanthosine + Orthophosphate (R02719, EC 3.1.3.5). Catalysed by 5'/3'-nucleotidase: surE.
ATP => ADP. ATP + H2O <=> ADP + Orthophosphate (R00086, EC 3.6.1.15). Catalysed by nucleoside-triphosphatase: FH039_09050.
ATP => dATP. ATP + Formate <=> dATP + CO2 + H2O (R11634, EC 1.1.98.6). Catalysed by ribonucleoside-triphosphate reductase (formate): FH039_01950.
GTP => dGTP. GTP + Formate <=> dGTP + CO2 + H2O (R11633, EC 1.1.98.6). Catalysed by ribonucleoside-triphosphate reductase (formate): FH039_01950.
UTP => UMP. UTP + H2O <=> UMP + Diphosphate (R00662, EC 3.6.1.-). Catalysed by nucleoside triphosphate pyrophosphatase: maf.
UTP => dUTP. UTP + Formate <=> dUTP + CO2 + H2O (R11635, EC 1.1.98.6). Catalysed by ribonucleoside-triphosphate reductase (formate): FH039_01950.
CTP => CMP. CTP + H2O <=> CMP + Diphosphate (R00515, EC 3.6.1.-). Catalysed by nucleoside triphosphate pyrophosphatase: maf.
CTP => dCTP. CTP + Formate <=> dCTP + CO2 + H2O (R11636, EC 1.1.98.6). Catalysed by ribonucleoside-triphosphate reductase (formate): FH039_01950.
XTP => Xanthosine 5'-phosphate. XTP + H2O <=> Xanthosine 5'-phosphate + Diphosphate (R02720, EC 3.6.1.66). Catalysed by XTP/dITP diphosphohydrolase: FH039_00515.
dIDP <=> dITP. ATP + dIDP <=> ADP + dITP (R03530, EC 2.7.4.6). Catalysed by nucleoside-diphosphate kinase: FH039_08400.
dITP => 2'-Deoxyinosine 5'-phosphate. dITP + H2O <=> 2'-Deoxyinosine 5'-phosphate + Diphosphate (R03531, EC 3.6.1.66). Catalysed by XTP/dITP diphosphohydrolase: FH039_00515.
2'-Deoxyinosine 5'-phosphate => Deoxyinosine. 2'-Deoxyinosine 5'-phosphate + H2O <=> Deoxyinosine + Orthophosphate (R12958, EC 3.1.3.5). Catalysed by 5'/3'-nucleotidase: surE.
IDP <=> ITP. ATP + IDP <=> ADP + ITP (R00722, EC 2.7.4.6). Catalysed by nucleoside-diphosphate kinase: FH039_08400.
dAMP <=> dADP. ATP + dAMP <=> ADP + dADP (R01547, EC 2.7.4.3). Catalysed by adenylate kinase: FH039_02980, FH039_03480, FH039_08470; adenylate kinase: FH039_06165.
dAMP => Deoxyadenosine. dAMP + H2O <=> Deoxyadenosine + Orthophosphate (R02088, EC 3.1.3.5). Catalysed by 5'/3'-nucleotidase: surE.

## Modules complete in this genome
Adenine ribonucleotide biosynthesis, IMP => ADP,ATP (M00049)
Pyrimidine ribonucleotide biosynthesis, UMP => UDP/UTP,CDP/CTP (M00052)
